MetaCyc:selenate reduction in an organism or community that the file does not name
Subsystem of Model Exported from COBRA Toolbox (emilpaulitz/PCM), a genome-scale metabolic model of an organism or community that the file does not name. It holds 3 reactions and 3 genes.

- Adenosine 5-triphosphate + H+, proton + Selenate -> Diphosphate, Pyrophosphate + Adenylyl selenate in the chloroplast. ATP:selenate adenylyltransferase, encoded by ATCol_0_3G31240. Imported from aragem model, gpr from Uniprot
- Adenosine 5-triphosphate + H+, proton + Selenate -> Diphosphate, Pyrophosphate + Adenylyl selenate in the chloroplast. ATP:selenate adenylyltransferase, encoded by ATCol_0_4G26110. Imported from aragem model, gpr from Uniprot
- Adenosine 5-triphosphate + H+, proton + Selenate -> Diphosphate, Pyrophosphate + Adenylyl selenate in the chloroplast. ATP:selenate adenylyltransferase, encoded by ATCol_0_5G41830. Imported from aragem model, gpr from Uniprot